A KEGG organism pathway
Organism: Lentibacillus sp. CBA3610 (Prokaryotes > Bacteria > Bacilli > Lentibacillus)
Projected from a reference pathway through KEGG orthologs, so not all of it need apply to this organism.
Only part of this genome's gene assignments is listed here.

Reaction sequence 1 (genes listed for only part of it)
Step 1: Oxaloacetate + Propanoyl-CoA <=> 2-Methylcitrate. 2-Methylcitrate + CoA <=> Propanoyl-CoA + Oxaloacetate + H2O (R00931, EC 2.3.3.5). Catalysed by 2-methylcitrate synthase: citZ (Len3610_08675).
Step 2: 2-Methylcitrate <=> 2-Methyl-trans-aconitate. Reaction R11263.
Step 3: 2-Methyl-trans-aconitate <=> (Z)-But-2-ene-1,2,3-tricarboxylate. Reaction R11264.
- Alternative to steps 2-3: 2-Methylcitrate <=> (Z)-But-2-ene-1,2,3-tricarboxylate. 2-Methylcitrate <=> (Z)-But-2-ene-1,2,3-tricarboxylate + H2O (R04424, EC 4.2.1.79). Catalysed by 2-methylcitrate dehydratase: Len3610_01300, Len3610_10855.
Step 4: (Z)-But-2-ene-1,2,3-tricarboxylate <=> (2S,3R)-3-Hydroxybutane-1,2,3-tricarboxylate. (2S,3R)-3-Hydroxybutane-1,2,3-tricarboxylate <=> (Z)-But-2-ene-1,2,3-tricarboxylate + H2O (R04425, EC 4.2.1.99). Catalysed by aconitate hydratase A / 2-methylisocitrate dehydratase: acnA (Len3610_05405).
Step 5: (2S,3R)-3-Hydroxybutane-1,2,3-tricarboxylate <=> Succinate. (2S,3R)-3-Hydroxybutane-1,2,3-tricarboxylate <=> Pyruvate + Succinate (R00409, EC 4.1.3.30). Catalysed by isocitrate/methylisocitrate lyase: aceA (Len3610_09785); methylisocitrate lyase: prpB (Len3610_01305).
Step 6: Succinate <=> Fumarate. Quinone + Succinate <=> Hydroquinone + Fumarate (R02164, EC 1.3.5.1). Catalysed by succinate dehydrogenase flavoprotein subunit: sdhA (Len3610_08375); succinate dehydrogenase iron-sulfur subunit: sdhB (Len3610_03395), sdhB (Len3610_08370).
Step 7: Fumarate <=> (S)-Malate. (S)-Malate <=> Fumarate + H2O (R01082, EC 4.2.1.2). Catalysed by fumarate hydratase, class II: fumC (Len3610_00550), fumC (Len3610_01670).
Step 8: (S)-Malate <=> Oxaloacetate. (S)-Malate + NAD+ <=> Oxaloacetate + NADH + H+ (R00342, EC 1.1.1.37). Catalysed by malate dehydrogenase: mdh (Len3610_08665).

Reaction sequence 2 (genes listed for only part of it)
Step 1: D-Fructose 6-phosphate + D-Glyceraldehyde 3-phosphate <=> D-Erythrose 4-phosphate + D-Xylulose 5-phosphate (R01067, EC 2.2.1.1). Catalysed by transketolase: tkt (Len3610_05365).
Step 2: D-Erythrose 4-phosphate + D-Fructose 6-phosphate <=> Sedoheptulose 7-phosphate + D-Glyceraldehyde 3-phosphate. Sedoheptulose 7-phosphate + D-Glyceraldehyde 3-phosphate <=> D-Erythrose 4-phosphate + D-Fructose 6-phosphate (R08575, EC 2.2.1.2). Catalysed by transaldolase: fsa (Len3610_13660).
Step 3: Sedoheptulose 7-phosphate + D-Glyceraldehyde 3-phosphate <=> D-Ribose 5-phosphate + D-Xylulose 5-phosphate (R01641, EC 2.2.1.1). Catalysed by transketolase: tkt.
Step 4: D-Xylulose 5-phosphate <=> D-Ribulose 5-phosphate. Reaction R01529.
Step 5: D-Ribulose 5-phosphate <=> D-Ribose 5-phosphate. D-Ribose 5-phosphate <=> D-Ribulose 5-phosphate (R01056, EC 5.3.1.6). Catalysed by ribose 5-phosphate isomerase A: rpiA (Len3610_10805), rpiA (Len3610_12120).

Reaction sequence 3 (genes listed for only part of it)
Step 1: CO2 + D-Ribulose 1,5-bisphosphate <=> 3-Phospho-D-glycerate. Reaction R00024.
Step 2: 3-Phospho-D-glycerate <=> 3-Phospho-D-glyceroyl phosphate. Reaction R01512.
Step 3: 3-Phospho-D-glyceroyl phosphate <=> D-Glyceraldehyde 3-phosphate. D-Glyceraldehyde 3-phosphate + Orthophosphate + NAD+ <=> 3-Phospho-D-glyceroyl phosphate + NADH + H+ (R01061, EC 1.2.1.59). Catalysed by glyceraldehyde-3-phosphate dehydrogenase (NAD(P)+) (phosphorylating): Len3610_08620. Alternatively: D-Glyceraldehyde 3-phosphate + Orthophosphate + NADP+ <=> 3-Phospho-D-glyceroyl phosphate + NADPH + H+ (R01063, EC 1.2.1.59). Catalysed by glyceraldehyde-3-phosphate dehydrogenase (NAD(P)+) (phosphorylating): Len3610_08620.
Step 4: D-Glyceraldehyde 3-phosphate <=> Glycerone phosphate. Reaction R01015.
Step 5: D-Glyceraldehyde 3-phosphate + Glycerone phosphate <=> D-Fructose 1,6-bisphosphate. D-Fructose 1,6-bisphosphate <=> Glycerone phosphate + D-Glyceraldehyde 3-phosphate (R01068, EC 4.1.2.13). Catalysed by fructose-bisphosphate aldolase, class I: Len3610_11515.
Step 6: D-Fructose 1,6-bisphosphate <=> D-Fructose 6-phosphate. D-Fructose 1,6-bisphosphate + H2O <=> D-Fructose 6-phosphate + Orthophosphate (R00762, EC 3.1.3.11). Catalysed by fructose-1,6-bisphosphatase II: glpX (Len3610_13650).
Step 7: D-Fructose 6-phosphate + D-Glyceraldehyde 3-phosphate <=> D-Erythrose 4-phosphate + D-Xylulose 5-phosphate. Reaction R01067 (tkt), as in step 1 of reaction sequence 2.
Step 8: D-Erythrose 4-phosphate + Glycerone phosphate <=> Sedoheptulose 1,7-bisphosphate. Sedoheptulose 1,7-bisphosphate <=> Glycerone phosphate + D-Erythrose 4-phosphate (R01829, EC 4.1.2.13). Catalysed by fructose-bisphosphate aldolase, class I: Len3610_11515.
Step 9: From the product of step 7: D-Erythrose 4-phosphate + D-Fructose 6-phosphate <=> Sedoheptulose 7-phosphate + D-Glyceraldehyde 3-phosphate. Reaction R08575 (fsa), as in step 2 of reaction sequence 2.
Step 10: From the product of step 8: Sedoheptulose 1,7-bisphosphate <=> Sedoheptulose 7-phosphate. Reaction R01845.
Step 11: Sedoheptulose 7-phosphate + D-Glyceraldehyde 3-phosphate <=> D-Ribose 5-phosphate + D-Xylulose 5-phosphate. Reaction R01641 (tkt), as in step 3 of reaction sequence 2.
Step 12: D-Ribose 5-phosphate <=> D-Ribulose 5-phosphate. Reaction R01056 (rpiA), as in step 5 of reaction sequence 2.
Step 13: From the product of step 11: D-Xylulose 5-phosphate <=> D-Ribulose 5-phosphate. Reaction R01529.
Step 14: D-Ribulose 5-phosphate <=> D-Ribulose 1,5-bisphosphate. Reaction R01523.

Reaction sequence 4 (genes listed for only part of it)
Step 1: L-Aspartate <=> 4-Phospho-L-aspartate. Reaction R00480.
Step 2: 4-Phospho-L-aspartate <=> L-Aspartate 4-semialdehyde. L-Aspartate 4-semialdehyde + Orthophosphate + NADP+ <=> 4-Phospho-L-aspartate + NADPH + H+ (R02291, EC 1.2.1.11). Catalysed by aspartate-semialdehyde dehydrogenase: asd (Len3610_05135).
Step 3: L-Aspartate 4-semialdehyde <=> L-2,4-Diaminobutanoate. L-Glutamate + L-Aspartate 4-semialdehyde <=> 2-Oxoglutarate + L-2,4-Diaminobutanoate (R06977, EC 2.6.1.76). Catalysed by diaminobutyrate-2-oxoglutarate transaminase: ectB (Len3610_02540).
Step 4: L-2,4-Diaminobutanoate <=> N(gamma)-Acetyldiaminobutyrate. L-2,4-Diaminobutanoate + Acetyl-CoA <=> N(gamma)-Acetyldiaminobutyrate + CoA (R06978, EC 2.3.1.178). Catalysed by L-2,4-diaminobutyric acid acetyltransferase: ectA (Len3610_02535).
Step 5: N(gamma)-Acetyldiaminobutyrate <=> Ectoine. Reaction R06979.

Further reactions
- Acetyl-CoA <=> Malonyl-CoA. ATP + Acetyl-CoA + HCO3- <=> ADP + Orthophosphate + Malonyl-CoA (R00742, EC 6.4.1.2). Catalysed by acetyl-CoA carboxylase, biotin carboxylase subunit: Len3610_05490; acetyl-CoA carboxylase carboxyl transferase subunit alpha: accA (Len3610_08700); acetyl-CoA carboxylase carboxyl transferase subunit beta: Len3610_08705.
- (R)-Methylmalonyl-CoA <=> Succinyl-CoA (R00833, EC 5.4.99.2). Catalysed by methylmalonyl-CoA mutase, C-terminal domain: mce (Len3610_06345).
- Crotonoyl-CoA <=> (S)-3-Hydroxybutanoyl-CoA. (S)-3-Hydroxybutanoyl-CoA <=> Crotonoyl-CoA + H2O (R03026, EC 4.2.1.17). Catalysed by enoyl-CoA hydratase: Len3610_08410.
- Acetoacetyl-CoA <=> Acetyl-CoA. 2 Acetyl-CoA <=> CoA + Acetoacetyl-CoA (R00238, EC 2.3.1.16). Catalysed by acetyl-CoA acyltransferase: Len3610_09715, Len3610_17900.
- Pyruvate <=> Oxaloacetate. ATP + Pyruvate + HCO3- <=> ADP + Orthophosphate + Oxaloacetate (R00344, EC 6.4.1.1). Catalysed by pyruvate carboxylase: pyc (Len3610_04220).
- Succinate <=> Succinyl-CoA. ATP + Succinate + CoA <=> ADP + Orthophosphate + Succinyl-CoA (R00405, EC 6.2.1.5). Catalysed by succinyl-CoA synthetase alpha subunit: Len3610_00520, sucD (Len3610_04820).
- Isocitrate <=> cis-Aconitate. Isocitrate <=> cis-Aconitate + H2O (R01900, EC 4.2.1.3). Catalysed by aconitate hydratase A / 2-methylisocitrate dehydratase: acnA.
- cis-Aconitate <=> Citrate. Citrate <=> cis-Aconitate + H2O (R01325, EC 4.2.1.3). Catalysed by aconitate hydratase A / 2-methylisocitrate dehydratase: acnA.
- Oxaloacetate + Acetyl-CoA <=> Citrate. Citrate + CoA <=> Acetyl-CoA + H2O + Oxaloacetate (R00351, EC 2.3.3.5). Catalysed by 2-methylcitrate synthase: citZ.
- 2-Oxoglutarate <=> L-Glutamate. L-Glutamate + NADP+ + H2O <=> 2-Oxoglutarate + Ammonia + NADPH + H+ (R00248, EC 1.4.1.13). Catalysed by glutamate synthase (NADPH) large chain: gltB (Len3610_19075).
- 5-Aminopentanoate <=> 5-Oxopentanoate. 5-Aminopentanoate + 2-Oxoglutarate <=> 5-Oxopentanoate + L-Glutamate (R02274, EC 2.6.1.48). Catalysed by 4-aminobutyrate aminotransferase / (S)-3-amino-2-methylpropionate transaminase / 5-aminovalerate transaminase: gabT (Len3610_10920).
- Glycine <=> L-Serine. 5,10-Methylenetetrahydrofolate + Glycine + H2O <=> Tetrahydrofolate + L-Serine (R00945, EC 2.1.2.1). Catalysed by glycine hydroxymethyltransferase: Len3610_13585.
- (3S)-3-Hydroxyadipyl-CoA <=> 3-Oxoadipyl-CoA. (3S)-3-Hydroxyadipyl-CoA + NAD+ <=> 3-Oxoadipyl-CoA + NADH + H+ (R06941, EC 1.1.1.157). Catalysed by 3-hydroxybutyryl-CoA dehydrogenase: Len3610_13715.
- 3-Oxoadipyl-CoA <=> Succinyl-CoA. Succinyl-CoA + Acetyl-CoA <=> CoA + 3-Oxoadipyl-CoA (R00829, EC 2.3.1.16). Catalysed by acetyl-CoA acyltransferase: Len3610_09715, Len3610_17900.
- Formate + Tetrahydrofolate <=> 10-Formyltetrahydrofolate. Tetrahydrofolate + Formate + ATP <=> ADP + Orthophosphate + 10-Formyltetrahydrofolate (R00943, EC 6.3.4.3). Catalysed by formate--tetrahydrofolate ligase: Len3610_05700.
- 10-Formyltetrahydrofolate <=> 5,10-Methenyltetrahydrofolate. 5,10-Methenyltetrahydrofolate + H2O <=> 10-Formyltetrahydrofolate + H+ (R01655, EC 3.5.4.9). Catalysed by methylenetetrahydrofolate dehydrogenase (NADP+) / methenyltetrahydrofolate cyclohydrolase: folD (Len3610_06460).
- 5,10-Methenyltetrahydrofolate <=> 5,10-Methylenetetrahydrofolate. 5,10-Methylenetetrahydrofolate + NADP+ <=> 5,10-Methenyltetrahydrofolate + NADPH (R01220, EC 1.5.1.5). Catalysed by methylenetetrahydrofolate dehydrogenase (NADP+) / methenyltetrahydrofolate cyclohydrolase: folD.
- (2R)-3-Sulfolactate <=> 3-Sulfopyruvate. (2R)-3-Sulfolactate + NAD+ <=> 3-Sulfopyruvate + NADH + H+ (R07136, EC 1.1.1.37). Catalysed by malate dehydrogenase: mdh.
- D-arabino-Hex-3-ulose 6-phosphate <=> D-Fructose 6-phosphate (R05339, EC 5.3.1.27). Catalysed by 6-phospho-3-hexuloisomerase: hxlB (Len3610_12145).
- D-Fructose 6-phosphate <=> D-Fructose 1,6-bisphosphate. ATP + D-Fructose 6-phosphate <=> ADP + D-Fructose 1,6-bisphosphate (R00756, EC 2.7.1.11). Catalysed by 6-phosphofructokinase 1: pfkA (Len3610_08695).
- Nitrite <=> Nitrate. Nitrite + Acceptor + H2O <=> Nitrate + Reduced acceptor (R00798, EC 1.7.99.-). Catalysed by nitrate reductase / nitrite oxidoreductase, beta subunit: narH (Len3610_02130), narH (Len3610_05590); nitrate reductase gamma subunit: narI (Len3610_02140), narI (Len3610_05580).
- Nitrate <=> Nitrite. Nitrate + Hydroquinone <=> Nitrite + Quinone + H2O (R09497, EC 1.7.5.1). Catalysed by nitrate reductase / nitrite oxidoreductase, beta subunit: narH; nitrate reductase gamma subunit: narI.
- Acetaldehyde <=> Acetate. Acetaldehyde + NAD+ + H2O <=> Acetate + NADH + H+ (R00710, EC 1.2.1.3). Catalysed by aldehyde dehydrogenase (NAD+): Len3610_00445, Len3610_06260.
- Acetaldehyde <=> Acetate. Acetaldehyde + NADP+ + H2O <=> Acetate + NADPH + H+ (R00711, EC 1.2.1.-). Catalysed by aldehyde dehydrogenase: Len3610_10550.
- (S)-Malate <=> Glyoxylate. (S)-Malate + CoA <=> Acetyl-CoA + H2O + Glyoxylate (R00472, EC 2.3.3.9). Catalysed by malate synthase: Len3610_13060.
- Pyruvate <=> Phosphoenolpyruvate. ATP + Pyruvate <=> ADP + Phosphoenolpyruvate (R00200, EC 2.7.1.40). Catalysed by pyruvate kinase: pyk (Len3610_08690).
- Pyruvate <=> Acetyl-CoA. Pyruvate + CoA + NAD+ <=> Acetyl-CoA + CO2 + NADH + H+ (R00209, EC 1.2.1.104). Catalysed by pyruvate dehydrogenase E1 component subunit alpha: pdhA (Len3610_04120); dihydrolipoyl dehydrogenase: lpdA (Len3610_06380).
- (S)-3-Hydroxybutanoyl-CoA <=> Acetoacetyl-CoA. (S)-3-Hydroxybutanoyl-CoA + NADP+ <=> Acetoacetyl-CoA + NADPH + H+ (R01976, EC 1.1.1.157). Catalysed by 3-hydroxybutyryl-CoA dehydrogenase: Len3610_13715.
- L-Glutamate <=> L-Glutamine. 2 L-Glutamate + NADP+ <=> L-Glutamine + 2-Oxoglutarate + NADPH + H+ (R00114, EC 1.4.1.13). Catalysed by glutamate synthase (NADPH) large chain: gltB.
- L-Glutamate <=> 2-Oxoglutarate. L-Glutamate + NAD+ + H2O <=> 2-Oxoglutarate + Ammonia + NADH + H+ (R00243, EC 1.4.1.2). Catalysed by glutamate dehydrogenase: Len3610_06010.
- 2-Oxoglutarate <=> Succinyl-CoA. 2-Oxoglutarate + CoA + NAD+ <=> Succinyl-CoA + CO2 + NADH + H+ (R08549, EC 1.2.1.105). Catalysed by dihydrolipoyl dehydrogenase: lpdA; 2-oxoglutarate dehydrogenase E2 component (dihydrolipoamide succinyltransferase): odhB (Len3610_01510).
- 4-Aminobutanoate <=> Succinate semialdehyde. 4-Aminobutanoate + 2-Oxoglutarate <=> Succinate semialdehyde + L-Glutamate (R01648, EC 2.6.1.19). Catalysed by 4-aminobutyrate aminotransferase / (S)-3-amino-2-methylpropionate transaminase / 5-aminovalerate transaminase: gabT.
- (S)-4-Amino-5-oxopentanoate <=> 5-Aminolevulinate. 5-Aminolevulinate <=> (S)-4-Amino-5-oxopentanoate (R02272, EC 5.4.3.8). Catalysed by glutamate-1-semialdehyde 2,1-aminomutase: hemL (Len3610_08255).
- 5-Aminolevulinate <=> Porphobilinogen. 2 5-Aminolevulinate <=> Porphobilinogen + 2 H2O (R00036, EC 4.2.1.24). Catalysed by porphobilinogen synthase: hemB (Len3610_08260).
- Porphobilinogen <=> Hydroxymethylbilane. 4 Porphobilinogen + H2O <=> Hydroxymethylbilane + 4 Ammonia (R00084, EC 2.5.1.61). Catalysed by hydroxymethylbilane synthase: hemC (Len3610_08270).
- Isocitrate <=> Glyoxylate. Isocitrate <=> Succinate + Glyoxylate (R00479, EC 4.1.3.1). Catalysed by isocitrate/methylisocitrate lyase: aceA.
- D-Lysine <=> 6-Amino-2-oxohexanoate. D-Lysine + 2-Oxo acid <=> 6-Amino-2-oxohexanoate + D-Amino acid (R02851, EC 2.6.1.21). Catalysed by D-alanine transaminase: dat (Len3610_01465).
- L-Serine <=> O-Acetyl-L-serine. L-Serine + Acetyl-CoA <=> O-Acetyl-L-serine + CoA (R00586, EC 2.3.1.30). Catalysed by serine O-acetyltransferase: cysE (Len3610_16305).
- Hydrogen sulfide + O-Acetyl-L-serine <=> Acetate + L-Cysteine. O-Acetyl-L-serine + Hydrogen sulfide <=> L-Cysteine + Acetate (R00897, EC 2.5.1.47). Catalysed by cysteine synthase: cysK (Len3610_05545), cysK (Len3610_16155).
- L-Serine <=> 5,10-Methylenetetrahydromethanopterin. L-Serine + 5,6,7,8-Tetrahydromethanopterin <=> 5,10-Methylenetetrahydromethanopterin + Glycine + H2O (R09099, EC 2.1.2.1). Catalysed by glycine hydroxymethyltransferase: Len3610_13585.
- Formaldehyde <=> Formate. Formaldehyde + NAD+ + H2O <=> Formate + NADH + H+ (R00604, EC 1.2.1.46). Catalysed by glutathione-independent formaldehyde dehydrogenase: fdhA (Len3610_10070).
- D-Gluconic acid <=> 2-Keto-D-gluconic acid. D-Gluconic acid + FAD <=> 2-Keto-D-gluconic acid + FADH2 (R01741, EC 1.1.99.3). Catalysed by gluconate 2-dehydrogenase alpha chain: Len3610_03025.
- L-Aspartate 4-semialdehyde <=> (2S,4S)-4-Hydroxy-2,3,4,5-tetrahydrodipicolinate. L-Aspartate 4-semialdehyde + Pyruvate <=> (2S,4S)-4-Hydroxy-2,3,4,5-tetrahydrodipicolinate + H2O (R10147, EC 4.3.3.7). Catalysed by 4-hydroxy-tetrahydrodipicolinate synthase: dapA (Len3610_14400).
- 3-Oxopimeloyl-CoA <=> Glutaryl-CoA. 3-Oxopimeloyl-CoA + CoA <=> Glutaryl-CoA + Acetyl-CoA (R05586, EC 2.3.1.16). Catalysed by acetyl-CoA acyltransferase: Len3610_09715, Len3610_17900.
- Ammonia <=> L-Glutamine. ATP + L-Glutamate + Ammonia <=> ADP + Orthophosphate + L-Glutamine (R00253, EC 6.3.1.2). Catalysed by glutamine synthetase: glnA (Len3610_05340), glnA (Len3610_19085).
- 3'-Phosphoadenylyl sulfate <=> Adenylyl sulfate. 3'-Phosphoadenylyl sulfate + H2O <=> Adenylyl sulfate + Orthophosphate (R00508, EC 3.1.3.7). Catalysed by bifunctional oligoribonuclease and PAP phosphatase NrnA: Len3610_08740.
- O-Succinyl-L-homoserine + Hydrogen sulfide <=> L-Homocysteine + Succinate (R01288, EC 2.5.1.48). Catalysed by cystathionine gamma-synthase: Len3610_15025.
- D-Glucose 1-phosphate <=> UDP-glucose. UTP + D-Glucose 1-phosphate <=> Diphosphate + UDP-glucose (R00289, EC 2.7.7.9). Catalysed by UTP--glucose-1-phosphate uridylyltransferase: galU (Len3610_12545), galU (Len3610_13305).
- UDP-glucose <=> UDP-glucuronate. UDP-glucose + H2O + 2 NAD+ <=> UDP-glucuronate + 2 NADH + 2 H+ (R00286, EC 1.1.1.22). Catalysed by UDPglucose 6-dehydrogenase: Len3610_12435.
- D-Fructose 1-phosphate <=> Glycerone phosphate. D-Fructose 1-phosphate <=> Glycerone phosphate + D-Glyceraldehyde (R02568, EC 4.1.2.13). Catalysed by fructose-bisphosphate aldolase, class I: Len3610_11515.
- Butanoyl-CoA <=> Crotonoyl-CoA. Butanoyl-CoA + FAD <=> FADH2 + Crotonoyl-CoA (R01175, EC 1.3.8.1). Catalysed by butyryl-CoA dehydrogenase: Len3610_13705.
- Benzoyl phosphate <=> Benzoate. Benzoyl phosphate + H2O <=> Benzoate + Orthophosphate (R01421, EC 3.6.1.7). Catalysed by acylphosphatase: Len3610_05615.
- O-Phospho-L-homoserine <=> L-Threonine. O-Phospho-L-homoserine + H2O <=> L-Threonine + Orthophosphate (R01466, EC 4.2.3.1). Catalysed by threonine synthase: Len3610_17120.
- L-Homoserine <=> O-Succinyl-L-homoserine. Succinyl-CoA + L-Homoserine <=> CoA + O-Succinyl-L-homoserine (R01777, EC 2.3.1.46). Catalysed by homoserine O-succinyltransferase/O-acetyltransferase: metA (Len3610_02555).
- LL-2,6-Diaminoheptanedioate <=> meso-2,6-Diaminoheptanedioate (R02735, EC 5.1.1.7). Catalysed by diaminopimelate epimerase: Len3610_19120.
- meso-2,6-Diaminoheptanedioate <=> L-Lysine. meso-2,6-Diaminoheptanedioate <=> L-Lysine + CO2 (R00451, EC 4.1.1.20). Catalysed by diaminopimelate decarboxylase: lysA (Len3610_06140).
- 2-Carboxy-2,5-dihydro-5-oxofuran-2-acetate <=> 2-Oxo-2,3-dihydrofuran-5-acetate. 2-Carboxy-2,5-dihydro-5-oxofuran-2-acetate <=> 2-Oxo-2,3-dihydrofuran-5-acetate + CO2 (R03470, EC 4.1.1.44). Catalysed by 4-carboxymuconolactone decarboxylase: pcaC (Len3610_00530).
- 7-Methyl-3-oxo-6-octenoyl-CoA <=> 5-Methylhex-4-enoyl-CoA + Acetyl-CoA. 7-Methyl-3-oxo-6-octenoyl-CoA + CoA <=> 5-Methylhex-4-enoyl-CoA + Acetyl-CoA (R08091, EC 2.3.1.16). Catalysed by acetyl-CoA acyltransferase: Len3610_09715, Len3610_17900.
- 5-Methyl-3-oxo-4-hexenoyl-CoA <=> 3-Methylcrotonyl-CoA. 5-Methyl-3-oxo-4-hexenoyl-CoA + CoA <=> 3-Methylcrotonyl-CoA + Acetyl-CoA (R08095, EC 2.3.1.16). Catalysed by acetyl-CoA acyltransferase: Len3610_09715, Len3610_17900.
- Chloroacetaldehyde <=> Chloroacetic acid. Chloroacetaldehyde + NAD+ + H2O <=> Chloroacetic acid + NADH + H+ (R05286, EC 1.2.1.3). Catalysed by aldehyde dehydrogenase (NAD+): Len3610_00445, Len3610_06260.
- trans-3-Chloroallyl aldehyde <=> trans-3-Chloroacrylic acid. trans-3-Chloroallyl aldehyde + H2O <=> trans-3-Chloroacrylic acid + 2 H+ (R05237, EC 1.2.1.3). Catalysed by aldehyde dehydrogenase (NAD+): Len3610_00445, Len3610_06260.
- cis-3-Chloroallyl aldehyde <=> cis-3-Chloroacrylic acid. cis-3-Chloroallyl aldehyde + H2O <=> cis-3-Chloroacrylic acid + 2 H+ (R05238, EC 1.2.1.3). Catalysed by aldehyde dehydrogenase (NAD+): Len3610_00445, Len3610_06260.
- Benzoylacetyl-CoA <=> Benzoyl-CoA. Benzoylacetyl-CoA + CoA <=> Benzoyl-CoA + Acetyl-CoA (R05506, EC 2.3.1.16). Catalysed by acetyl-CoA acyltransferase: Len3610_09715, Len3610_17900.
- Methanesulfonic acid <=> Sulfite. Methanesulfonic acid + Reduced FMN + Oxygen <=> FMN + Sulfite + H2O + Formaldehyde (R10206, EC 1.14.14.34, 1.14.14.5). Catalysed by FMN reductase: Len3610_11545.
- 3,24-Dioxocholest-4-en-26-oyl-CoA <=> 3-Oxochol-4-en-24-oyl-CoA. 3,24-Dioxocholest-4-en-26-oyl-CoA + CoA <=> 3-Oxochol-4-en-24-oyl-CoA + Propanoyl-CoA (R13467, EC 2.3.1.16). Catalysed by acetyl-CoA acyltransferase: Len3610_09715, Len3610_17900.
- 3,22-Dioxochol-4-en-24-oyl-CoA <=> 3-Oxopregnene-20-carboxyl-CoA. 3,22-Dioxochol-4-en-24-oyl-CoA + CoA <=> 3-Oxopregnene-20-carboxyl-CoA + Acetyl-CoA (R13471, EC 2.3.1.16). Catalysed by acetyl-CoA acyltransferase: Len3610_09715, Len3610_17900.
- 3-[(3aS,4S,5R,7aS)-5-Hydroxy-7a-methyl-1-oxooctahydro-1H-inden-4-yl]-3-oxopropanoyl-CoA <=> (3aS,4S,5R,7aS)-5-Hydroxy-7a-methyl-1-oxooctahydro-1H-indene-4-carboxyl-CoA + Acetyl-CoA. 3-[(3aS,4S,5R,7aS)-5-Hydroxy-7a-methyl-1-oxooctahydro-1H-inden-4-yl]-3-oxopropanoyl-CoA + CoA <=> (3aS,4S,5R,7aS)-5-Hydroxy-7a-methyl-1-oxooctahydro-1H-indene-4-carboxyl-CoA + Acetyl-CoA (R13479, EC 2.3.1.16). Catalysed by acetyl-CoA acyltransferase: Len3610_09715, Len3610_17900.
- 9-Carboxy-6-methyl-3,7-dioxononanoyl-CoA <=> 7-Carboxy-4-methyl-5-oxoheptanoyl-CoA. 9-Carboxy-6-methyl-3,7-dioxononanoyl-CoA + CoA <=> 7-Carboxy-4-methyl-5-oxoheptanoyl-CoA + Acetyl-CoA (R13483, EC 2.3.1.16). Catalysed by acetyl-CoA acyltransferase: Len3610_09715, Len3610_17900.

The pathway described above: Microbial metabolism in diverse environments - Lentibacillus sp. CBA3610
KEGG pathway lex01120
Class: Pathway map

Modules complete in this genome
- Pentose phosphate pathway, non-oxidative phase, fructose-6P => ribose-5P (M00007)
- Methylcitrate cycle (M00982)

Related pathways
- Glycolysis / Gluconeogenesis; Citrate cycle (TCA cycle); Pentose phosphate pathway; Pentose and glucuronate interconversions; Fructose and mannose metabolism; Ascorbate and aldarate metabolism; Purine metabolism; Glycine, serine and threonine metabolism; Lysine biosynthesis; Lysine degradation; Tyrosine metabolism; Phenylalanine metabolism; Benzoate degradation; Inositol phosphate metabolism; Pyruvate metabolism; Xylene degradation; Chloroalkane and chloroalkene degradation; Glyoxylate and dicarboxylate metabolism; Methane metabolism; Carbon fixation by Calvin cycle; Other carbon fixation pathways; Vitamin B6 metabolism; Nicotinate and nicotinamide metabolism; Pinene, camphor and geraniol degradation; Nitrogen metabolism; Sulfur metabolism; Steroid degradation
